modelKMX_PH20 (edkerk/pcSecYeastSpecies): Reactions with no subsystem (part 32 of 106)
Organism: an organism or community that the file does not name
17129 reactions and 738 genes.

6826. KLMA_60086 Misfolding
   KLMA 60086 misfolding => KLMA 60086 subunit  (peroxisome)

6827. KLMA_60090 folding into n
   KLMA 60090 peptide => KLMA 60090 folding  (nucleus)

6828. KLMA_60090 Misfolding
   KLMA 60090 folding => KLMA 60090 misfolding  (nucleus)

6829. KLMA_60090 Misfolding
   KLMA 60090 misfolding => KLMA 60090 subunit  (nucleus)

6830. KLMA_60091 folding into m
   KLMA 60091 peptide => KLMA 60091 folding  (mitochondrion)

6831. KLMA_60091 Misfolding
   KLMA 60091 folding => KLMA 60091 misfolding  (mitochondrion)

6832. KLMA_60091 Misfolding
   KLMA 60091 misfolding => KLMA 60091 subunit  (mitochondrion)

6833. KLMA_60104_ERAD2B
   KLMA_60104_misf => KLMA_60104_misf_G1  (endoplasmic reticulum)

6834. KLMA_60104_ER no real function3
   KLMA_60104_misf_G1 => KLMA_60104_misf_G2  (endoplasmic reticulum)

6835. KLMA_60104_ER no real function4
   KLMA_60104_misf_G2 => KLMA_60104_misf_G3  (endoplasmic reticulum)

6836. KLMA 60104 GPImisfoldII
   KLMA_60104_misf_G3 => KLMA_60104_misf_G4  (endoplasmic reticulum)

6837. KLMA_60104_Survaliancecplx formation of misfoled protein_Yos9p_Hrd3p_Hrd1p_Usa1p_Der1p
   KLMA_60104_misf_G4 => KLMA_60104_misf_G5  (endoplasmic reticulum)

6838. KLMA 60104 ERAD sec Dsk2p Rad23p Uba1p complex
   KLMA 60104 misf G6 => KLMA 60104 misfolding  (cytoplasm)

6839. KLMA_60104_degradation_misfolding_c
   KLMA 60104 misfolding => KLMA 60104 subunit  (cytoplasm)

6840. r_KLMA_60104_subunit_degradation
   583 ATP + 583 H2O + KLMA 60104 subunit => 583 H+ + 583 ADP + 583 phosphate + 14 L-glycine + 41 L-serine + 38 L-glutamate + 27 L-glutamine + 18 L-aspartate + 34 L-alanine + 29 L-asparagine + 11 L-arginine + 33 L-threonine + 5 L-cysteine + 6 L-tryptophan + 11 L-methionine + 57 L-leucine + 24 L-valine + 21 L-isoleucine + 34 L-lysine + 15 L-proline + 4 L-histidine + 16 L-phenylalanine + 12 L-tyrosine  (cytoplasm)

6841. KLMA_60104_cycle_accumulation
   KLMA_60104_misf => KLMA_60104_misf2  (endoplasmic reticulum)

6842. KLMA_60104 Mature
   KLMA_60104[Golgi] => KLMA 60104 mature[Golgi]  (Golgi)

6843. KLMA 60113 M9 ERAD2B
   KLMA_60113_M9_misf => KLMA_60113_M9_misf_G1  (endoplasmic reticulum)

6844. KLMA 60113 M9 GPImisfoldII
   KLMA_60113_M9_misf_G3 => KLMA_60113_M9_misf_G4  (endoplasmic reticulum)

6845. KLMA 60113 M9 sec Cue1p Ubc6p Ubc7p Hrd1p Hrd3p Der1p complex
   KLMA_60113_M9_misf_G4 => KLMA_60113_M9_misf_G5  (endoplasmic reticulum)

6846. KLMA 60113 M9 ERADM2 sec Cue1p Ubc6p Ubc7p Doa10p complex
   KLMA_60113_M9_misf_G4 => KLMA_60113_M9_misf_G5  (endoplasmic reticulum)

6847. KLMA_60113_degradation_misfolding_c
   KLMA 60113 misfolding => KLMA 60113 subunit  (cytoplasm)

6848. r_KLMA_60113_subunit_degradation
   514 ATP + 514 H2O + KLMA 60113 subunit => 514 H+ + 514 ADP + 514 phosphate + 13 L-glycine + 31 L-serine + 8 L-glutamate + 15 L-glutamine + 10 L-aspartate + 21 L-alanine + 16 L-asparagine + 10 L-arginine + 24 L-threonine + 6 L-cysteine + 20 L-tryptophan + 5 L-methionine + 55 L-leucine + 24 L-valine + 38 L-isoleucine + 15 L-lysine + 19 L-proline + 7 L-histidine + 34 L-phenylalanine + 26 L-tyrosine  (cytoplasm)

6849. KLMA 60113 M9 cycle accumulation
   KLMA_60113_M9_misf => KLMA_60113_M9_misf2  (endoplasmic reticulum)

6850. KLMA 60113 M8 GLNG Golgi N linked glycosylation I sec Och1p complex
   2 GDP-alpha-D-mannose[Golgi] + KLMA 60113 M8[Golgi] => 2 GDP[Golgi] + KLMA 60113 M8 GNG G1[Golgi]  (Golgi)

6851. KLMA 60113 M8 GLNG Golgi N linked glycosylation II sec MPOLI complex
   2 GDP-alpha-D-mannose[Golgi] + KLMA 60113 M8 GNG G1[Golgi] => 2 GDP[Golgi] + KLMA 60113 M8 GNG G2[Golgi]  (Golgi)

6852. KLMA 60113 M8 GLNG Golgi N linked glycosylation III sec MPoLII complex
   15.6 GDP-alpha-D-mannose[Golgi] + KLMA 60113 M8 GNG G2[Golgi] => 15.6 GDP[Golgi] + KLMA 60113 M8 GNG G3[Golgi]  (Golgi)

6853. KLMA 60113 M8 GLNG Golgi N linked glycosylation II sec Mnn1p Mnn2p Mnn5p complex
   2 GDP-alpha-D-mannose[Golgi] + KLMA 60113 M8 GNG G3[Golgi] => 2 GDP[Golgi] + KLMA 60113 M8 GNG G4[Golgi]  (Golgi)

6854. KLMA_60113_M8_GNG_G4 Mature
   KLMA 60113 M8 GNG G4[Golgi] => KLMA 60113 M8 GNG G4 mature[Golgi]  (Golgi)

6855. KLMA_60114 folding into n
   KLMA 60114 peptide => KLMA 60114 folding  (nucleus)

6856. KLMA_60114 Misfolding
   KLMA 60114 folding => KLMA 60114 misfolding  (nucleus)

6857. KLMA_60114 Misfolding
   KLMA 60114 misfolding => KLMA 60114 subunit  (nucleus)

6858. KLMA_60164_ERAD2B
   KLMA_60164_misf => KLMA_60164_misf_G1  (endoplasmic reticulum)

6859. KLMA_60164_ER no real function3
   KLMA_60164_misf_G1 => KLMA_60164_misf_G2  (endoplasmic reticulum)

6860. KLMA_60164_ER no real function4
   KLMA_60164_misf_G2 => KLMA_60164_misf_G3  (endoplasmic reticulum)

6861. KLMA 60164 GPImisfoldII
   KLMA_60164_misf_G3 => KLMA_60164_misf_G4  (endoplasmic reticulum)

6862. KLMA_60164_Survaliancecplx formation of misfoled protein_Yos9p_Hrd3p_Hrd1p_Usa1p_Der1p
   KLMA_60164_misf_G4 => KLMA_60164_misf_G5  (endoplasmic reticulum)

6863. KLMA 60164 ERAD sec Dsk2p Rad23p Uba1p complex
   KLMA 60164 misf G6 => KLMA 60164 misfolding  (cytoplasm)

6864. KLMA_60164_degradation_misfolding_c
   KLMA 60164 misfolding => KLMA 60164 subunit  (cytoplasm)

6865. r_KLMA_60164_subunit_degradation
   349 ATP + 349 H2O + KLMA 60164 subunit => 349 H+ + 349 ADP + 349 phosphate + 16 L-glycine + 18 L-serine + 15 L-glutamate + 14 L-glutamine + 20 L-aspartate + 24 L-alanine + 15 L-asparagine + 11 L-arginine + 11 L-threonine + 6 L-cysteine + 8 L-tryptophan + 5 L-methionine + 13 L-leucine + 18 L-valine + 16 L-isoleucine + 23 L-lysine + 19 L-proline + 4 L-histidine + 8 L-phenylalanine + 6 L-tyrosine  (cytoplasm)

6866. KLMA_60164_cycle_accumulation
   KLMA_60164_misf => KLMA_60164_misf2  (endoplasmic reticulum)

6867. KLMA_60164 Mature
   KLMA_60164[Golgi] => KLMA 60164 mature[Golgi]  (Golgi)

6868. KLMA_60167 folding into m
   KLMA 60167 peptide => KLMA 60167 folding  (mitochondrion)

6869. KLMA_60167 Misfolding
   KLMA 60167 folding => KLMA 60167 misfolding  (mitochondrion)

6870. KLMA_60167 Misfolding
   KLMA 60167 misfolding => KLMA 60167 subunit  (mitochondrion)

6871. KLMA 60180 M9 ERAD2B
   KLMA_60180_M9_misf => KLMA_60180_M9_misf_G1  (endoplasmic reticulum)

6872. KLMA 60180 M9 GPImisfoldII
   KLMA_60180_M9_misf_G3 => KLMA_60180_M9_misf_G4  (endoplasmic reticulum)

6873. KLMA_60180_M9_Survaliancecplx formation of misfoled protein_Yos9p_Hrd3p_Hrd1p_Usa1p_Der1p
   KLMA_60180_M9_misf_G4 => KLMA_60180_M9_misf_G5  (endoplasmic reticulum)

6874. KLMA_60180_degradation_misfolding_c
   KLMA 60180 misfolding => KLMA 60180 subunit  (cytoplasm)

6875. r_KLMA_60180_subunit_degradation
   769 ATP + 769 H2O + KLMA 60180 subunit => 769 H+ + 769 ADP + 769 phosphate + 48 L-glycine + 52 L-serine + 35 L-glutamate + 24 L-glutamine + 27 L-aspartate + 47 L-alanine + 24 L-asparagine + 23 L-arginine + 34 L-threonine + 9 L-cysteine + 9 L-tryptophan + 15 L-methionine + 56 L-leucine + 35 L-valine + 45 L-isoleucine + 25 L-lysine + 22 L-proline + 7 L-histidine + 41 L-phenylalanine + 15 L-tyrosine  (cytoplasm)

6876. KLMA 60180 M9 cycle accumulation
   KLMA_60180_M9_misf => KLMA_60180_M9_misf2  (endoplasmic reticulum)

6877. KLMA 60180 M8 GLNG Golgi N linked glycosylation I sec Och1p complex
   GDP-alpha-D-mannose[Golgi] + KLMA 60180 M8[Golgi] => GDP[Golgi] + KLMA 60180 M8 GNG G1[Golgi]  (Golgi)

6878. KLMA 60180 M8 GLNG Golgi N linked glycosylation II sec MPOLI complex
   GDP-alpha-D-mannose[Golgi] + KLMA 60180 M8 GNG G1[Golgi] => GDP[Golgi] + KLMA 60180 M8 GNG G2[Golgi]  (Golgi)

6879. KLMA 60180 M8 GLNG Golgi N linked glycosylation III sec MPoLII complex
   7.8 GDP-alpha-D-mannose[Golgi] + KLMA 60180 M8 GNG G2[Golgi] => 7.8 GDP[Golgi] + KLMA 60180 M8 GNG G3[Golgi]  (Golgi)

6880. KLMA 60180 M8 GLNG Golgi N linked glycosylation II sec Mnn1p Mnn2p Mnn5p complex
   GDP-alpha-D-mannose[Golgi] + KLMA 60180 M8 GNG G3[Golgi] => GDP[Golgi] + KLMA 60180 M8 GNG G4[Golgi]  (Golgi)

6881. KLMA_60180_M8_GNG_G4 Mature
   KLMA 60180 M8 GNG G4[Golgi] => KLMA 60180 M8 GNG G4 mature[Golgi]  (Golgi)

6882. KLMA 60181 M9 ERAD2B
   KLMA_60181_M9_misf => KLMA_60181_M9_misf_G1  (endoplasmic reticulum)

6883. KLMA 60181 M9 GPImisfoldII
   KLMA_60181_M9_misf_G3 => KLMA_60181_M9_misf_G4  (endoplasmic reticulum)

6884. KLMA_60181_M9_Survaliancecplx formation of misfoled protein_Yos9p_Hrd3p_Hrd1p_Usa1p_Der1p
   KLMA_60181_M9_misf_G4 => KLMA_60181_M9_misf_G5  (endoplasmic reticulum)

6885. KLMA_60181_degradation_misfolding_c
   KLMA 60181 misfolding => KLMA 60181 subunit  (cytoplasm)

6886. r_KLMA_60181_subunit_degradation
   577 ATP + 577 H2O + KLMA 60181 subunit => 577 H+ + 577 ADP + 577 phosphate + 32 L-glycine + 31 L-serine + 19 L-glutamate + 17 L-glutamine + 32 L-aspartate + 46 L-alanine + 25 L-asparagine + 12 L-arginine + 29 L-threonine + 7 L-cysteine + 3 L-tryptophan + 10 L-methionine + 40 L-leucine + 40 L-valine + 28 L-isoleucine + 31 L-lysine + 13 L-proline + 5 L-histidine + 17 L-phenylalanine + 8 L-tyrosine  (cytoplasm)

6887. KLMA 60181 M9 cycle accumulation
   KLMA_60181_M9_misf => KLMA_60181_M9_misf2  (endoplasmic reticulum)

6888. KLMA 60181 M8 GLNG Golgi N linked glycosylation I sec Och1p complex
   4 GDP-alpha-D-mannose[Golgi] + KLMA 60181 M8[Golgi] => 4 GDP[Golgi] + KLMA 60181 M8 GNG G1[Golgi]  (Golgi)

6889. KLMA 60181 M8 GLNG Golgi N linked glycosylation II sec MPOLI complex
   4 GDP-alpha-D-mannose[Golgi] + KLMA 60181 M8 GNG G1[Golgi] => 4 GDP[Golgi] + KLMA 60181 M8 GNG G2[Golgi]  (Golgi)

6890. KLMA 60181 M8 GLNG Golgi N linked glycosylation III sec MPoLII complex
   31.2 GDP-alpha-D-mannose[Golgi] + KLMA 60181 M8 GNG G2[Golgi] => 31.2 GDP[Golgi] + KLMA 60181 M8 GNG G3[Golgi]  (Golgi)

6891. KLMA 60181 M8 GLNG Golgi N linked glycosylation II sec Mnn1p Mnn2p Mnn5p complex
   4 GDP-alpha-D-mannose[Golgi] + KLMA 60181 M8 GNG G3[Golgi] => 4 GDP[Golgi] + KLMA 60181 M8 GNG G4[Golgi]  (Golgi)

6892. KLMA_60181_M8_GNG_G4 Mature
   KLMA 60181 M8 GNG G4[Golgi] => KLMA 60181 M8 GNG G4 mature[Golgi]  (Golgi)

6893. KLMA 60187 OG M1 M9 ERAD2B
   KLMA_60187_OG_M1_M9_misf => KLMA_60187_OG_M1_M9_misf_G1  (endoplasmic reticulum)

6894. KLMA 60187 OG M1 M9 GPImisfoldII
   KLMA_60187_OG_M1_M9_misf_G3 => KLMA_60187_OG_M1_M9_misf_G4  (endoplasmic reticulum)

6895. KLMA_60187_OG_M1_M9_Survaliancecplx formation of misfoled protein_Yos9p_Hrd3p_Hrd1p_Usa1p_Der1p
   KLMA_60187_OG_M1_M9_misf_G4 => KLMA_60187_OG_M1_M9_misf_G5  (endoplasmic reticulum)

6896. KLMA_60187_degradation_misfolding_c
   KLMA 60187 misfolding => KLMA 60187 subunit  (cytoplasm)

6897. r_KLMA_60187_subunit_degradation
   785 ATP + 785 H2O + KLMA 60187 subunit => 785 H+ + 785 ADP + 785 phosphate + 41 L-glycine + 19 L-serine + 37 L-glutamate + 18 L-glutamine + 52 L-aspartate + 22 L-alanine + 47 L-asparagine + 11 L-arginine + 46 L-threonine + 5 L-cysteine + 9 L-tryptophan + 20 L-methionine + 43 L-leucine + 57 L-valine + 30 L-isoleucine + 39 L-lysine + 31 L-proline + 21 L-histidine + 29 L-phenylalanine + 28 L-tyrosine  (cytoplasm)

6898. KLMA 60187 OG M1 M9 cycle accumulation
   KLMA_60187_OG_M1_M9_misf => KLMA_60187_OG_M1_M9_misf2  (endoplasmic reticulum)

6899. KLMA 60187 OG M1 M8 GLNG Golgi N linked glycosylation I sec Och1p complex
   10 GDP-alpha-D-mannose[Golgi] + KLMA 60187 OG M1 M8[Golgi] => 10 GDP[Golgi] + KLMA 60187 OG M1 M8 GNG G1[Golgi]  (Golgi)

6900. KLMA 60187 OG M1 M8 GLNG Golgi N linked glycosylation II sec MPOLI complex
   10 GDP-alpha-D-mannose[Golgi] + KLMA 60187 OG M1 M8 GNG G1[Golgi] => 10 GDP[Golgi] + KLMA 60187 OG M1 M8 GNG G2[Golgi]  (Golgi)

6901. KLMA 60187 OG M1 M8 GLNG Golgi N linked glycosylation III sec MPoLII complex
   78 GDP-alpha-D-mannose[Golgi] + KLMA 60187 OG M1 M8 GNG G2[Golgi] => 78 GDP[Golgi] + KLMA 60187 OG M1 M8 GNG G3[Golgi]  (Golgi)

6902. KLMA 60187 OG M1 M8 GLNG Golgi N linked glycosylation II sec Mnn1p Mnn2p Mnn5p complex
   10 GDP-alpha-D-mannose[Golgi] + KLMA 60187 OG M1 M8 GNG G3[Golgi] => 10 GDP[Golgi] + KLMA 60187 OG M1 M8 GNG G4[Golgi]  (Golgi)

6903. KLMA 60187 OG M1 M8 GNG G4 GLOG Golgi O linked manosylation I sec Kre2p ktr1p ktr3p complex
   3 GDP-alpha-D-mannose[Golgi] + KLMA 60187 OG M1 M8 GNG G4[Golgi] => 3 GDP[Golgi] + KLMA 60187 OG M1 M8 GNG G4 GOG G1[Golgi]  (Golgi)

6904. KLMA 60187 OG M1 M8 GNG G4 GLOG Golgi O linked manosylation II sec Mnn1p complex
   2 GDP-alpha-D-mannose[Golgi] + KLMA 60187 OG M1 M8 GNG G4 GOG G1[Golgi] => 2 GDP[Golgi] + KLMA 60187 OG M1 M8 GNG G4 GOG G2[Golgi]  (Golgi)

6905. KLMA_60187_OG_M1_M8_GNG_G4_GOG_G2 Mature
   KLMA 60187 OG M1 M8 GNG G4 GOG G2[Golgi] => KLMA 60187 OG M1 M8 GNG G4 GOG G2 mature[Golgi]  (Golgi)

6906. KLMA_60192_ERAD2B
   KLMA_60192_misf => KLMA_60192_misf_G1  (endoplasmic reticulum)

6907. KLMA_60192_ER no real function3
   KLMA_60192_misf_G1 => KLMA_60192_misf_G2  (endoplasmic reticulum)

6908. KLMA_60192_ER no real function4
   KLMA_60192_misf_G2 => KLMA_60192_misf_G3  (endoplasmic reticulum)

6909. KLMA 60192 GPImisfoldII
   KLMA_60192_misf_G3 => KLMA_60192_misf_G4  (endoplasmic reticulum)

6910. KLMA_60192_Survaliancecplx formation of misfoled protein_Yos9p_Hrd3p_Hrd1p_Usa1p_Der1p
   KLMA_60192_misf_G4 => KLMA_60192_misf_G5  (endoplasmic reticulum)

6911. KLMA 60192 ERAD sec Dsk2p Rad23p Uba1p complex
   KLMA 60192 misf G6 => KLMA 60192 misfolding  (cytoplasm)

6912. KLMA_60192_degradation_misfolding_c
   KLMA 60192 misfolding => KLMA 60192 subunit  (cytoplasm)

6913. r_KLMA_60192_subunit_degradation
   1131 ATP + 1131 H2O + KLMA 60192 subunit => 1131 H+ + 1131 ADP + 1131 phosphate + 50 L-glycine + 73 L-serine + 62 L-glutamate + 30 L-glutamine + 46 L-aspartate + 49 L-alanine + 42 L-asparagine + 37 L-arginine + 38 L-threonine + 8 L-cysteine + 14 L-tryptophan + 32 L-methionine + 97 L-leucine + 63 L-valine + 61 L-isoleucine + 40 L-lysine + 25 L-proline + 23 L-histidine + 51 L-phenylalanine + 30 L-tyrosine  (cytoplasm)

6914. KLMA_60192_cycle_accumulation
   KLMA_60192_misf => KLMA_60192_misf2  (endoplasmic reticulum)

6915. KLMA_60192 Mature
   KLMA_60192[Golgi] => KLMA 60192 mature[Golgi]  (Golgi)

6916. KLMA_60198_ERAD2B
   KLMA_60198_misf => KLMA_60198_misf_G1  (endoplasmic reticulum)

6917. KLMA_60198_ER no real function3
   KLMA_60198_misf_G1 => KLMA_60198_misf_G2  (endoplasmic reticulum)

6918. KLMA_60198_ER no real function4
   KLMA_60198_misf_G2 => KLMA_60198_misf_G3  (endoplasmic reticulum)

6919. KLMA 60198 GPImisfoldII
   KLMA_60198_misf_G3 => KLMA_60198_misf_G4  (endoplasmic reticulum)

6920. KLMA 60198 sec Cue1p Ubc6p Ubc7p Hrd1p Hrd3p Der1p complex
   KLMA_60198_misf_G4 => KLMA_60198_misf_G5  (endoplasmic reticulum)

6921. KLMA_60198_ERADM2_sec_Cue1p_Ubc6p_Ubc7p_Doa10p_complex
   KLMA_60198_misf_G4 => KLMA_60198_misf_G5  (endoplasmic reticulum)

6922. KLMA 60198 ERAD sec Dsk2p Rad23p Uba1p complex
   KLMA 60198 misf G6 => KLMA 60198 misfolding  (cytoplasm)

6923. KLMA_60198_degradation_misfolding_c
   KLMA 60198 misfolding => KLMA 60198 subunit  (cytoplasm)

6924. r_KLMA_60198_subunit_degradation
   63 ATP + 63 H2O + KLMA 60198 subunit => 63 H+ + 63 ADP + 63 phosphate + 5 L-glycine + L-glutamate + 3 L-glutamine + 3 L-alanine + L-asparagine + L-arginine + L-threonine + L-cysteine + L-methionine + 4 L-leucine + 6 L-valine + 8 L-isoleucine + 7 L-lysine + 2 L-proline + L-histidine + 2 L-phenylalanine + 3 L-tyrosine  (cytoplasm)

6925. KLMA_60198_cycle_accumulation
   KLMA_60198_misf => KLMA_60198_misf2  (endoplasmic reticulum)

6926. KLMA_60198 Mature
   KLMA_60198[Golgi] => KLMA 60198 mature[Golgi]  (Golgi)

6927. KLMA_60221_ERAD2B
   KLMA_60221_misf => KLMA_60221_misf_G1  (endoplasmic reticulum)

6928. KLMA_60221_ER no real function3
   KLMA_60221_misf_G1 => KLMA_60221_misf_G2  (endoplasmic reticulum)

6929. KLMA_60221_ER no real function4
   KLMA_60221_misf_G2 => KLMA_60221_misf_G3  (endoplasmic reticulum)

6930. KLMA 60221 GPImisfoldII
   KLMA_60221_misf_G3 => KLMA_60221_misf_G4  (endoplasmic reticulum)

6931. KLMA_60221_Survaliancecplx formation of misfoled protein_Yos9p_Hrd3p_Hrd1p_Usa1p_Der1p
   KLMA_60221_misf_G4 => KLMA_60221_misf_G5  (endoplasmic reticulum)

6932. KLMA 60221 ERAD sec Dsk2p Rad23p Uba1p complex
   KLMA 60221 misf G6 => KLMA 60221 misfolding  (cytoplasm)

6933. KLMA_60221_degradation_misfolding_c
   KLMA 60221 misfolding => KLMA 60221 subunit  (cytoplasm)

6934. r_KLMA_60221_subunit_degradation
   744 ATP + 744 H2O + KLMA 60221 subunit => 744 H+ + 744 ADP + 744 phosphate + 50 L-glycine + 46 L-serine + 21 L-glutamate + 12 L-glutamine + 18 L-aspartate + 48 L-alanine + 24 L-asparagine + 21 L-arginine + 32 L-threonine + 15 L-cysteine + 15 L-tryptophan + 7 L-methionine + 54 L-leucine + 49 L-valine + 47 L-isoleucine + 22 L-lysine + 22 L-proline + 10 L-histidine + 34 L-phenylalanine + 27 L-tyrosine  (cytoplasm)

6935. KLMA_60221_cycle_accumulation
   KLMA_60221_misf => KLMA_60221_misf2  (endoplasmic reticulum)

6936. KLMA_60221 Mature
   KLMA_60221[Golgi] => KLMA 60221 mature[Golgi]  (Golgi)

6937. KLMA_60226 folding into m
   KLMA 60226 peptide => KLMA 60226 folding  (mitochondrion)

6938. KLMA_60226 Misfolding
   KLMA 60226 folding => KLMA 60226 misfolding  (mitochondrion)

6939. KLMA_60226 Misfolding
   KLMA 60226 misfolding => KLMA 60226 subunit  (mitochondrion)

6940. KLMA_60243 folding into p
   KLMA 60243 peptide => KLMA 60243 folding  (peroxisome)

6941. KLMA_60243 Misfolding
   KLMA 60243 folding => KLMA 60243 misfolding  (peroxisome)

6942. KLMA_60243 Misfolding
   KLMA 60243 misfolding => KLMA 60243 subunit  (peroxisome)

6943. KLMA_60252 folding into n
   KLMA 60252 peptide => KLMA 60252 folding  (nucleus)

6944. KLMA_60252 Misfolding
   KLMA 60252 folding => KLMA 60252 misfolding  (nucleus)

6945. KLMA_60252 Misfolding
   KLMA 60252 misfolding => KLMA 60252 subunit  (nucleus)

6946. KLMA 60256 M9 ERAD2B
   KLMA_60256_M9_misf => KLMA_60256_M9_misf_G1  (endoplasmic reticulum)

6947. KLMA 60256 M9 GPImisfoldII
   KLMA_60256_M9_misf_G3 => KLMA_60256_M9_misf_G4  (endoplasmic reticulum)

6948. KLMA_60256_M9_Survaliancecplx formation of misfoled protein_Yos9p_Hrd3p_Hrd1p_Usa1p_Der1p
   KLMA_60256_M9_misf_G4 => KLMA_60256_M9_misf_G5  (endoplasmic reticulum)

6949. KLMA_60256_degradation_misfolding_c
   KLMA 60256 misfolding => KLMA 60256 subunit  (cytoplasm)

6950. r_KLMA_60256_subunit_degradation
   822 ATP + 822 H2O + KLMA 60256 subunit => 822 H+ + 822 ADP + 822 phosphate + 48 L-glycine + 48 L-serine + 24 L-glutamate + 21 L-glutamine + 26 L-aspartate + 43 L-alanine + 31 L-asparagine + 26 L-arginine + 49 L-threonine + 13 L-cysteine + 10 L-tryptophan + 19 L-methionine + 71 L-leucine + 54 L-valine + 34 L-isoleucine + 30 L-lysine + 22 L-proline + 7 L-histidine + 37 L-phenylalanine + 21 L-tyrosine  (cytoplasm)

6951. KLMA 60256 M9 cycle accumulation
   KLMA_60256_M9_misf => KLMA_60256_M9_misf2  (endoplasmic reticulum)

6952. KLMA 60256 M8 GLNG Golgi N linked glycosylation I sec Och1p complex
   4 GDP-alpha-D-mannose[Golgi] + KLMA 60256 M8[Golgi] => 4 GDP[Golgi] + KLMA 60256 M8 GNG G1[Golgi]  (Golgi)

6953. KLMA 60256 M8 GLNG Golgi N linked glycosylation II sec MPOLI complex
   4 GDP-alpha-D-mannose[Golgi] + KLMA 60256 M8 GNG G1[Golgi] => 4 GDP[Golgi] + KLMA 60256 M8 GNG G2[Golgi]  (Golgi)

6954. KLMA 60256 M8 GLNG Golgi N linked glycosylation III sec MPoLII complex
   31.2 GDP-alpha-D-mannose[Golgi] + KLMA 60256 M8 GNG G2[Golgi] => 31.2 GDP[Golgi] + KLMA 60256 M8 GNG G3[Golgi]  (Golgi)

6955. KLMA 60256 M8 GLNG Golgi N linked glycosylation II sec Mnn1p Mnn2p Mnn5p complex
   4 GDP-alpha-D-mannose[Golgi] + KLMA 60256 M8 GNG G3[Golgi] => 4 GDP[Golgi] + KLMA 60256 M8 GNG G4[Golgi]  (Golgi)

6956. KLMA_60256_M8_GNG_G4 Mature
   KLMA 60256 M8 GNG G4[Golgi] => KLMA 60256 M8 GNG G4 mature[Golgi]  (Golgi)

6957. KLMA 60263 M9 ERAD2B
   KLMA_60263_M9_misf => KLMA_60263_M9_misf_G1  (endoplasmic reticulum)

6958. KLMA 60263 M9 GPImisfoldII
   KLMA_60263_M9_misf_G3 => KLMA_60263_M9_misf_G4  (endoplasmic reticulum)

6959. KLMA 60263 M9 sec Cue1p Ubc6p Ubc7p Hrd1p Hrd3p Der1p complex
   KLMA_60263_M9_misf_G4 => KLMA_60263_M9_misf_G5  (endoplasmic reticulum)

6960. KLMA 60263 M9 ERADM2 sec Cue1p Ubc6p Ubc7p Doa10p complex
   KLMA_60263_M9_misf_G4 => KLMA_60263_M9_misf_G5  (endoplasmic reticulum)

6961. KLMA_60263_degradation_misfolding_c
   KLMA 60263 misfolding => KLMA 60263 subunit  (cytoplasm)

6962. r_KLMA_60263_subunit_degradation
   481 ATP + 481 H2O + KLMA 60263 subunit => 481 H+ + 481 ADP + 481 phosphate + 24 L-glycine + 29 L-serine + 18 L-glutamate + 11 L-glutamine + 10 L-aspartate + 15 L-alanine + 15 L-asparagine + 9 L-arginine + 20 L-threonine + 5 L-cysteine + 6 L-tryptophan + 12 L-methionine + 42 L-leucine + 31 L-valine + 28 L-isoleucine + 12 L-lysine + 15 L-proline + 12 L-histidine + 42 L-phenylalanine + 15 L-tyrosine  (cytoplasm)

6963. KLMA 60263 M9 cycle accumulation
   KLMA_60263_M9_misf => KLMA_60263_M9_misf2  (endoplasmic reticulum)

6964. KLMA 60263 M8 GLNG Golgi N linked glycosylation I sec Och1p complex
   2 GDP-alpha-D-mannose[Golgi] + KLMA 60263 M8[Golgi] => 2 GDP[Golgi] + KLMA 60263 M8 GNG G1[Golgi]  (Golgi)

6965. KLMA 60263 M8 GLNG Golgi N linked glycosylation II sec MPOLI complex
   2 GDP-alpha-D-mannose[Golgi] + KLMA 60263 M8 GNG G1[Golgi] => 2 GDP[Golgi] + KLMA 60263 M8 GNG G2[Golgi]  (Golgi)

6966. KLMA 60263 M8 GLNG Golgi N linked glycosylation III sec MPoLII complex
   15.6 GDP-alpha-D-mannose[Golgi] + KLMA 60263 M8 GNG G2[Golgi] => 15.6 GDP[Golgi] + KLMA 60263 M8 GNG G3[Golgi]  (Golgi)

6967. KLMA 60263 M8 GLNG Golgi N linked glycosylation II sec Mnn1p Mnn2p Mnn5p complex
   2 GDP-alpha-D-mannose[Golgi] + KLMA 60263 M8 GNG G3[Golgi] => 2 GDP[Golgi] + KLMA 60263 M8 GNG G4[Golgi]  (Golgi)

6968. KLMA_60263_M8_GNG_G4 Mature
   KLMA 60263 M8 GNG G4[Golgi] => KLMA 60263 M8 GNG G4 mature[Golgi]  (Golgi)

6969. KLMA_60263_M8_GNG_G4_mature_GLER3_final demand
   KLMA_60263_mature => KLMA_60263_folding  (endoplasmic reticulum)

6970. KLMA_60271 folding into m
   KLMA 60271 peptide => KLMA 60271 folding  (mitochondrion)

6971. KLMA_60271 Misfolding
   KLMA 60271 folding => KLMA 60271 misfolding  (mitochondrion)

6972. KLMA_60271 Misfolding
   KLMA 60271 misfolding => KLMA 60271 subunit  (mitochondrion)

6973. KLMA_60275_ERAD2B
   KLMA_60275_misf => KLMA_60275_misf_G1  (endoplasmic reticulum)

6974. KLMA_60275_ER no real function3
   KLMA_60275_misf_G1 => KLMA_60275_misf_G2  (endoplasmic reticulum)

6975. KLMA_60275_ER no real function4
   KLMA_60275_misf_G2 => KLMA_60275_misf_G3  (endoplasmic reticulum)

6976. KLMA 60275 GPImisfoldII
   KLMA_60275_misf_G3 => KLMA_60275_misf_G4  (endoplasmic reticulum)

6977. KLMA_60275_Survaliancecplx formation of misfoled protein_Yos9p_Hrd3p_Hrd1p_Usa1p_Der1p
   KLMA_60275_misf_G4 => KLMA_60275_misf_G5  (endoplasmic reticulum)

6978. KLMA 60275 ERAD sec Dsk2p Rad23p Uba1p complex
   KLMA 60275 misf G6 => KLMA 60275 misfolding  (cytoplasm)

6979. KLMA_60275_degradation_misfolding_c
   KLMA 60275 misfolding => KLMA 60275 subunit  (cytoplasm)

6980. r_KLMA_60275_subunit_degradation
   581 ATP + 581 H2O + KLMA 60275 subunit => 581 H+ + 581 ADP + 581 phosphate + 25 L-glycine + 27 L-serine + 18 L-glutamate + 11 L-glutamine + 16 L-aspartate + 26 L-alanine + 20 L-asparagine + 14 L-arginine + 32 L-threonine + 11 L-cysteine + 5 L-tryptophan + 10 L-methionine + 50 L-leucine + 31 L-valine + 36 L-isoleucine + 31 L-lysine + 16 L-proline + 11 L-histidine + 39 L-phenylalanine + 19 L-tyrosine  (cytoplasm)

6981. KLMA_60275_cycle_accumulation
   KLMA_60275_misf => KLMA_60275_misf2  (endoplasmic reticulum)

6982. KLMA_60275 Mature
   KLMA_60275[Golgi] => KLMA 60275 mature[Golgi]  (Golgi)

6983. KLMA 60281 GPI G6 M9 ERAD2B
   KLMA_60281_GPI_G6_M9_misf => KLMA_60281_GPI_G6_M9_misf_G1  (endoplasmic reticulum)

6984. KLMA 60281 GPI G6 M9 sec Cue1p Ubc6p Ubc7p Hrd1p Hrd3p Der1p complex
   KLMA_60281_GPI_G6_M9_misf_G4 => KLMA_60281_GPI_G6_M9_misf_G5  (endoplasmic reticulum)

6985. KLMA 60281 GPI G6 M9 ERADM2 sec Cue1p Ubc6p Ubc7p Doa10p complex
   KLMA_60281_GPI_G6_M9_misf_G4 => KLMA_60281_GPI_G6_M9_misf_G5  (endoplasmic reticulum)

6986. KLMA_60281_degradation_misfolding_c
   KLMA 60281 misfolding => KLMA 60281 subunit  (cytoplasm)

6987. r_KLMA_60281_subunit_degradation
   500 ATP + 500 H2O + KLMA 60281 subunit => 500 H+ + 500 ADP + 500 phosphate + 19 L-glycine + 32 L-serine + 28 L-glutamate + 11 L-glutamine + 22 L-aspartate + 19 L-alanine + 19 L-asparagine + 15 L-arginine + 20 L-threonine + 11 L-cysteine + 5 L-tryptophan + 7 L-methionine + 37 L-leucine + 23 L-valine + 34 L-isoleucine + 21 L-lysine + 17 L-proline + 9 L-histidine + 23 L-phenylalanine + 14 L-tyrosine  (cytoplasm)

6988. KLMA 60281 GPI G6 M9 cycle accumulation
   KLMA_60281_GPI_G6_M9_misf => KLMA_60281_GPI_G6_M9_misf2  (endoplasmic reticulum)

6989. KLMA 60281 GPI G6 M8 GLNG Golgi N linked glycosylation I sec Och1p complex
   GDP-alpha-D-mannose[Golgi] + KLMA 60281 GPI G6 M8[Golgi] => GDP[Golgi] + KLMA 60281 GPI G6 M8 GNG G1[Golgi]  (Golgi)

6990. KLMA 60281 GPI G6 M8 GLNG Golgi N linked glycosylation II sec MPOLI complex
   GDP-alpha-D-mannose[Golgi] + KLMA 60281 GPI G6 M8 GNG G1[Golgi] => GDP[Golgi] + KLMA 60281 GPI G6 M8 GNG G2[Golgi]  (Golgi)

6991. KLMA 60281 GPI G6 M8 GLNG Golgi N linked glycosylation III sec MPoLII complex
   7.8 GDP-alpha-D-mannose[Golgi] + KLMA 60281 GPI G6 M8 GNG G2[Golgi] => 7.8 GDP[Golgi] + KLMA 60281 GPI G6 M8 GNG G3[Golgi]  (Golgi)

6992. KLMA 60281 GPI G6 M8 GLNG Golgi N linked glycosylation II sec Mnn1p Mnn2p Mnn5p complex
   GDP-alpha-D-mannose[Golgi] + KLMA 60281 GPI G6 M8 GNG G3[Golgi] => GDP[Golgi] + KLMA 60281 GPI G6 M8 GNG G4[Golgi]  (Golgi)

6993. KLMA_60281_GPI_G6_M8_GNG_G4 Mature
   KLMA 60281 GPI G6 M8 GNG G4[Golgi] => KLMA 60281 GPI G6 M8 GNG G4 mature[Golgi]  (Golgi)

6994. KLMA_60281_GPI_G6_M8_GNG_G4_mature_GLER3_final demand
   KLMA_60281_mature => KLMA_60281_folding  (endoplasmic reticulum)

6995. KLMA_60284 folding into n
   KLMA 60284 peptide => KLMA 60284 folding  (nucleus)

6996. KLMA_60284 Misfolding
   KLMA 60284 folding => KLMA 60284 misfolding  (nucleus)

6997. KLMA_60284 Misfolding
   KLMA 60284 misfolding => KLMA 60284 subunit  (nucleus)

6998. KLMA_60294_ERAD2B
   KLMA_60294_misf => KLMA_60294_misf_G1  (endoplasmic reticulum)

6999. KLMA_60294_ER no real function3
   KLMA_60294_misf_G1 => KLMA_60294_misf_G2  (endoplasmic reticulum)

7000. KLMA_60294_ER no real function4
   KLMA_60294_misf_G2 => KLMA_60294_misf_G3  (endoplasmic reticulum)

7001. KLMA 60294 GPImisfoldII
   KLMA_60294_misf_G3 => KLMA_60294_misf_G4  (endoplasmic reticulum)

7002. KLMA_60294_Survaliancecplx formation of misfoled protein_Yos9p_Hrd3p_Hrd1p_Usa1p_Der1p
   KLMA_60294_misf_G4 => KLMA_60294_misf_G5  (endoplasmic reticulum)

7003. KLMA 60294 ERAD sec Dsk2p Rad23p Uba1p complex
   KLMA 60294 misf G6 => KLMA 60294 misfolding  (cytoplasm)

7004. KLMA_60294_degradation_misfolding_c
   KLMA 60294 misfolding => KLMA 60294 subunit  (cytoplasm)

7005. r_KLMA_60294_subunit_degradation
   235 ATP + 235 H2O + KLMA 60294 subunit => 235 H+ + 235 ADP + 235 phosphate + 12 L-glycine + 16 L-serine + 6 L-glutamate + L-glutamine + 7 L-aspartate + 14 L-alanine + 5 L-asparagine + 9 L-arginine + 11 L-threonine + L-cysteine + 4 L-tryptophan + 4 L-methionine + 21 L-leucine + 8 L-valine + 17 L-isoleucine + 9 L-lysine + 14 L-proline + 4 L-histidine + 8 L-phenylalanine + 11 L-tyrosine  (cytoplasm)

7006. KLMA_60294_cycle_accumulation
   KLMA_60294_misf => KLMA_60294_misf2  (endoplasmic reticulum)

7007. KLMA_60294 Mature
   KLMA_60294[Golgi] => KLMA 60294 mature[Golgi]  (Golgi)

7008. KLMA 60323 M9 ERAD2B
   KLMA_60323_M9_misf => KLMA_60323_M9_misf_G1  (endoplasmic reticulum)

7009. KLMA 60323 M9 GPImisfoldII
   KLMA_60323_M9_misf_G3 => KLMA_60323_M9_misf_G4  (endoplasmic reticulum)

7010. KLMA_60323_M9_Survaliancecplx formation of misfoled protein_Yos9p_Hrd3p_Hrd1p_Usa1p_Der1p
   KLMA_60323_M9_misf_G4 => KLMA_60323_M9_misf_G5  (endoplasmic reticulum)

7011. KLMA_60323_degradation_misfolding_c
   KLMA 60323 misfolding => KLMA 60323 subunit  (cytoplasm)

7012. r_KLMA_60323_subunit_degradation
   858 ATP + 858 H2O + KLMA 60323 subunit => 858 H+ + 858 ADP + 858 phosphate + 44 L-glycine + 69 L-serine + 36 L-glutamate + 19 L-glutamine + 37 L-aspartate + 37 L-alanine + 34 L-asparagine + 40 L-arginine + 43 L-threonine + 7 L-cysteine + 2 L-tryptophan + 20 L-methionine + 56 L-leucine + 54 L-valine + 32 L-isoleucine + 28 L-lysine + 39 L-proline + 18 L-histidine + 28 L-phenylalanine + 18 L-tyrosine  (cytoplasm)

7013. KLMA 60323 M9 cycle accumulation
   KLMA_60323_M9_misf => KLMA_60323_M9_misf2  (endoplasmic reticulum)

7014. KLMA 60323 M8 GLNG Golgi N linked glycosylation I sec Och1p complex
   3 GDP-alpha-D-mannose[Golgi] + KLMA 60323 M8[Golgi] => 3 GDP[Golgi] + KLMA 60323 M8 GNG G1[Golgi]  (Golgi)

7015. KLMA 60323 M8 GLNG Golgi N linked glycosylation II sec MPOLI complex
   3 GDP-alpha-D-mannose[Golgi] + KLMA 60323 M8 GNG G1[Golgi] => 3 GDP[Golgi] + KLMA 60323 M8 GNG G2[Golgi]  (Golgi)

7016. KLMA 60323 M8 GLNG Golgi N linked glycosylation III sec MPoLII complex
   23.4 GDP-alpha-D-mannose[Golgi] + KLMA 60323 M8 GNG G2[Golgi] => 23.4 GDP[Golgi] + KLMA 60323 M8 GNG G3[Golgi]  (Golgi)

7017. KLMA 60323 M8 GLNG Golgi N linked glycosylation II sec Mnn1p Mnn2p Mnn5p complex
   3 GDP-alpha-D-mannose[Golgi] + KLMA 60323 M8 GNG G3[Golgi] => 3 GDP[Golgi] + KLMA 60323 M8 GNG G4[Golgi]  (Golgi)

7018. KLMA_60323_M8_GNG_G4 Mature
   KLMA 60323 M8 GNG G4[Golgi] => KLMA 60323 M8 GNG G4 mature[Golgi]  (Golgi)

7019. KLMA 60327 M9 ERAD2B
   KLMA_60327_M9_misf => KLMA_60327_M9_misf_G1  (endoplasmic reticulum)

7020. KLMA 60327 M9 GPImisfoldII
   KLMA_60327_M9_misf_G3 => KLMA_60327_M9_misf_G4  (endoplasmic reticulum)

7021. KLMA_60327_M9_Survaliancecplx formation of misfoled protein_Yos9p_Hrd3p_Hrd1p_Usa1p_Der1p
   KLMA_60327_M9_misf_G4 => KLMA_60327_M9_misf_G5  (endoplasmic reticulum)

7022. KLMA_60327_degradation_misfolding_c
   KLMA 60327 misfolding => KLMA 60327 subunit  (cytoplasm)

7023. r_KLMA_60327_subunit_degradation
   880 ATP + 880 H2O + KLMA 60327 subunit => 880 H+ + 880 ADP + 880 phosphate + 38 L-glycine + 30 L-serine + 37 L-glutamate + 20 L-glutamine + 48 L-aspartate + 46 L-alanine + 34 L-asparagine + 28 L-arginine + 46 L-threonine + 11 L-cysteine + 6 L-tryptophan + 19 L-methionine + 54 L-leucine + 48 L-valine + 36 L-isoleucine + 44 L-lysine + 45 L-proline + 18 L-histidine + 27 L-phenylalanine + 43 L-tyrosine  (cytoplasm)

7024. KLMA 60327 M9 cycle accumulation
   KLMA_60327_M9_misf => KLMA_60327_M9_misf2  (endoplasmic reticulum)

7025. KLMA 60327 M8 GLNG Golgi N linked glycosylation I sec Och1p complex
   2 GDP-alpha-D-mannose[Golgi] + KLMA 60327 M8[Golgi] => 2 GDP[Golgi] + KLMA 60327 M8 GNG G1[Golgi]  (Golgi)

7026. KLMA 60327 M8 GLNG Golgi N linked glycosylation II sec MPOLI complex
   2 GDP-alpha-D-mannose[Golgi] + KLMA 60327 M8 GNG G1[Golgi] => 2 GDP[Golgi] + KLMA 60327 M8 GNG G2[Golgi]  (Golgi)

7027. KLMA 60327 M8 GLNG Golgi N linked glycosylation III sec MPoLII complex
   15.6 GDP-alpha-D-mannose[Golgi] + KLMA 60327 M8 GNG G2[Golgi] => 15.6 GDP[Golgi] + KLMA 60327 M8 GNG G3[Golgi]  (Golgi)

7028. KLMA 60327 M8 GLNG Golgi N linked glycosylation II sec Mnn1p Mnn2p Mnn5p complex
   2 GDP-alpha-D-mannose[Golgi] + KLMA 60327 M8 GNG G3[Golgi] => 2 GDP[Golgi] + KLMA 60327 M8 GNG G4[Golgi]  (Golgi)

7029. KLMA_60327_M8_GNG_G4 Mature
   KLMA 60327 M8 GNG G4[Golgi] => KLMA 60327 M8 GNG G4 mature[Golgi]  (Golgi)

7030. KLMA_60335 folding into m
   KLMA 60335 peptide => KLMA 60335 folding  (mitochondrion)

7031. KLMA_60335 Misfolding
   KLMA 60335 folding => KLMA 60335 misfolding  (mitochondrion)

7032. KLMA_60335 Misfolding
   KLMA 60335 misfolding => KLMA 60335 subunit  (mitochondrion)

7033. KLMA_60338_ERAD2B
   KLMA_60338_misf => KLMA_60338_misf_G1  (endoplasmic reticulum)

7034. KLMA_60338_ER no real function3
   KLMA_60338_misf_G1 => KLMA_60338_misf_G2  (endoplasmic reticulum)

7035. KLMA_60338_ER no real function4
   KLMA_60338_misf_G2 => KLMA_60338_misf_G3  (endoplasmic reticulum)

7036. KLMA 60338 GPImisfoldII
   KLMA_60338_misf_G3 => KLMA_60338_misf_G4  (endoplasmic reticulum)

7037. KLMA_60338_Survaliancecplx formation of misfoled protein_Yos9p_Hrd3p_Hrd1p_Usa1p_Der1p
   KLMA_60338_misf_G4 => KLMA_60338_misf_G5  (endoplasmic reticulum)

7038. KLMA 60338 ERAD sec Dsk2p Rad23p Uba1p complex
   KLMA 60338 misf G6 => KLMA 60338 misfolding  (cytoplasm)

7039. KLMA_60338_degradation_misfolding_c
   KLMA 60338 misfolding => KLMA 60338 subunit  (cytoplasm)

7040. r_KLMA_60338_subunit_degradation
   486 ATP + 486 H2O + KLMA 60338 subunit => 486 H+ + 486 ADP + 486 phosphate + 28 L-glycine + 26 L-serine + 15 L-glutamate + 12 L-glutamine + 12 L-aspartate + 30 L-alanine + 13 L-asparagine + 21 L-arginine + 19 L-threonine + 6 L-cysteine + 7 L-tryptophan + 11 L-methionine + 32 L-leucine + 22 L-valine + 29 L-isoleucine + 22 L-lysine + 18 L-proline + 12 L-histidine + 21 L-phenylalanine + 19 L-tyrosine  (cytoplasm)

7041. KLMA_60338_cycle_accumulation
   KLMA_60338_misf => KLMA_60338_misf2  (endoplasmic reticulum)

7042. KLMA_60338 Mature
   KLMA_60338[Golgi] => KLMA 60338 mature[Golgi]  (Golgi)

7043. KLMA_60357 folding into m
   KLMA 60357 peptide => KLMA 60357 folding  (mitochondrion)

7044. KLMA_60357 Misfolding
   KLMA 60357 folding => KLMA 60357 misfolding  (mitochondrion)

7045. KLMA_60357 Misfolding
   KLMA 60357 misfolding => KLMA 60357 subunit  (mitochondrion)

7046. KLMA 60361 M9 ERAD2B
   KLMA_60361_M9_misf => KLMA_60361_M9_misf_G1  (endoplasmic reticulum)

7047. KLMA 60361 M9 GPImisfoldII
   KLMA_60361_M9_misf_G3 => KLMA_60361_M9_misf_G4  (endoplasmic reticulum)

7048. KLMA_60361_M9_Survaliancecplx formation of misfoled protein_Yos9p_Hrd3p_Hrd1p_Usa1p_Der1p
   KLMA_60361_M9_misf_G4 => KLMA_60361_M9_misf_G5  (endoplasmic reticulum)

7049. KLMA_60361_degradation_misfolding_c
   KLMA 60361 misfolding => KLMA 60361 subunit  (cytoplasm)

7050. r_KLMA_60361_subunit_degradation
   738 ATP + 738 H2O + KLMA 60361 subunit => 738 H+ + 738 ADP + 738 phosphate + 30 L-glycine + 41 L-serine + 21 L-glutamate + 8 L-glutamine + 20 L-aspartate + 31 L-alanine + 28 L-asparagine + 32 L-arginine + 21 L-threonine + 8 L-cysteine + 20 L-tryptophan + 20 L-methionine + 70 L-leucine + 38 L-valine + 39 L-isoleucine + 26 L-lysine + 28 L-proline + 13 L-histidine + 45 L-phenylalanine + 30 L-tyrosine  (cytoplasm)

7051. KLMA 60361 M9 cycle accumulation
   KLMA_60361_M9_misf => KLMA_60361_M9_misf2  (endoplasmic reticulum)

7052. KLMA 60361 M8 GLNG Golgi N linked glycosylation I sec Och1p complex
   3 GDP-alpha-D-mannose[Golgi] + KLMA 60361 M8[Golgi] => 3 GDP[Golgi] + KLMA 60361 M8 GNG G1[Golgi]  (Golgi)

7053. KLMA 60361 M8 GLNG Golgi N linked glycosylation II sec MPOLI complex
   3 GDP-alpha-D-mannose[Golgi] + KLMA 60361 M8 GNG G1[Golgi] => 3 GDP[Golgi] + KLMA 60361 M8 GNG G2[Golgi]  (Golgi)

7054. KLMA 60361 M8 GLNG Golgi N linked glycosylation III sec MPoLII complex
   23.4 GDP-alpha-D-mannose[Golgi] + KLMA 60361 M8 GNG G2[Golgi] => 23.4 GDP[Golgi] + KLMA 60361 M8 GNG G3[Golgi]  (Golgi)

7055. KLMA 60361 M8 GLNG Golgi N linked glycosylation II sec Mnn1p Mnn2p Mnn5p complex
   3 GDP-alpha-D-mannose[Golgi] + KLMA 60361 M8 GNG G3[Golgi] => 3 GDP[Golgi] + KLMA 60361 M8 GNG G4[Golgi]  (Golgi)

7056. KLMA_60361_M8_GNG_G4 Mature
   KLMA 60361 M8 GNG G4[Golgi] => KLMA 60361 M8 GNG G4 mature[Golgi]  (Golgi)

7057. KLMA_60370_ERAD2B
   KLMA_60370_misf => KLMA_60370_misf_G1  (endoplasmic reticulum)

7058. KLMA_60370_ER no real function3
   KLMA_60370_misf_G1 => KLMA_60370_misf_G2  (endoplasmic reticulum)

7059. KLMA_60370_ER no real function4
   KLMA_60370_misf_G2 => KLMA_60370_misf_G3  (endoplasmic reticulum)

7060. KLMA 60370 GPImisfoldII
   KLMA_60370_misf_G3 => KLMA_60370_misf_G4  (endoplasmic reticulum)

7061. KLMA_60370_Survaliancecplx formation of misfoled protein_Yos9p_Hrd3p_Hrd1p_Usa1p_Der1p
   KLMA_60370_misf_G4 => KLMA_60370_misf_G5  (endoplasmic reticulum)

7062. KLMA 60370 ERAD sec Dsk2p Rad23p Uba1p complex
   KLMA 60370 misf G6 => KLMA 60370 misfolding  (cytoplasm)

7063. KLMA_60370_degradation_misfolding_c
   KLMA 60370 misfolding => KLMA 60370 subunit  (cytoplasm)

7064. r_KLMA_60370_subunit_degradation
   131 ATP + 131 H2O + KLMA 60370 subunit => 131 H+ + 131 ADP + 131 phosphate + 7 L-glycine + 4 L-serine + 3 L-glutamate + 3 L-glutamine + 4 L-aspartate + 11 L-alanine + 4 L-asparagine + 2 L-arginine + 6 L-threonine + L-cysteine + L-tryptophan + 4 L-methionine + 11 L-leucine + 7 L-valine + 5 L-isoleucine + 7 L-lysine + 5 L-proline + 4 L-histidine + 6 L-phenylalanine + 7 L-tyrosine  (cytoplasm)

7065. KLMA_60370_cycle_accumulation
   KLMA_60370_misf => KLMA_60370_misf2  (endoplasmic reticulum)

7066. KLMA_60370 Mature
   KLMA_60370[Golgi] => KLMA 60370 mature[Golgi]  (Golgi)

7067. KLMA_60393 folding into m
   KLMA 60393 peptide => KLMA 60393 folding  (mitochondrion)

7068. KLMA_60393 Misfolding
   KLMA 60393 folding => KLMA 60393 misfolding  (mitochondrion)

7069. KLMA_60393 Misfolding
   KLMA 60393 misfolding => KLMA 60393 subunit  (mitochondrion)

7070. KLMA_60401 folding into p
   KLMA 60401 peptide => KLMA 60401 folding  (peroxisome)

7071. KLMA_60401 Misfolding
   KLMA 60401 folding => KLMA 60401 misfolding  (peroxisome)

7072. KLMA_60401 Misfolding
   KLMA 60401 misfolding => KLMA 60401 subunit  (peroxisome)

7073. KLMA_60414_ERAD2B
   KLMA_60414_misf => KLMA_60414_misf_G1  (endoplasmic reticulum)

7074. KLMA_60414_ER no real function3
   KLMA_60414_misf_G1 => KLMA_60414_misf_G2  (endoplasmic reticulum)

7075. KLMA_60414_ER no real function4
   KLMA_60414_misf_G2 => KLMA_60414_misf_G3  (endoplasmic reticulum)

7076. KLMA 60414 GPImisfoldII
   KLMA_60414_misf_G3 => KLMA_60414_misf_G4  (endoplasmic reticulum)

7077. KLMA_60414_Survaliancecplx formation of misfoled protein_Yos9p_Hrd3p_Hrd1p_Usa1p_Der1p
   KLMA_60414_misf_G4 => KLMA_60414_misf_G5  (endoplasmic reticulum)

7078. KLMA 60414 ERAD sec Dsk2p Rad23p Uba1p complex
   KLMA 60414 misf G6 => KLMA 60414 misfolding  (cytoplasm)

7079. KLMA_60414_degradation_misfolding_c
   KLMA 60414 misfolding => KLMA 60414 subunit  (cytoplasm)